Starch and sucrose metabolism in an organism or community that the file does not name
Subsystem of ECOR71_model (tsuruubi/ECORMA), a genome-scale metabolic model of an organism or community that the file does not name. It holds 5 reactions and 3 genes.
The model file names no subsystems; reactions are grouped by the subsystem or pathway that their identifiers have in BiGG, VMH, KEGG or MetaCyc, so a group may be only a fragment of its pathway.

- H2O + Alpha,alpha'-Trehalose 6-phosphate <-> D-Fructose + D-Glucose 6-phosphate in the cytosol. Beta-fructofuranosidase, encoded by ECOR71_cds_1746.
- H2O + Maltose 6'-phosphate <-> D-Glucose 6-phosphate + D-Glucose in the cytosol. Maltose 6  phosphate glucosidase (EC 3.2.1.122), no gene assigned.
- Maltose + Phosphate -> Beta D Glucose 1 phosphate + D-Glucose in the cytosol. Maltose phosphorylase (EC 2.4.1.8), encoded by ECOR71_cds_3667.
- Beta D Glucose 1 phosphate -> D-Glucose 6-phosphate in the cytosol. PGMT_2, no gene assigned.
- Maltose + Phosphate -> H2O + Maltose 6'-phosphate in the cytosol. MNXR86162, encoded by ECOR71_cds_2264.

Genes: ECOR71_cds_1746, ECOR71_cds_3667, ECOR71_cds_2264